Selenocompound metabolism in Rickettsia japonica
Subsystem of 35790.36 (emmamglass/PATHGENN), a genome-scale metabolic model of Rickettsia japonica. It holds 4 reactions and 11 genes.
The model file names no subsystems; reactions are grouped by the subsystem or pathway that their identifiers have in BiGG, VMH, KEGG or MetaCyc, so a group may be only a fragment of its pathway.
The model names genes by KEGG entries, such as mche:BB28_13670. These are probably homologs, not this organism's own genes.

1. Hydrogen selenide:NADP+ oxidoreductase (rxn32752_c), EC 1.8.1.-, 1.8.1.9
   3 NADPH + Selenite + 4 H+ <=> 3 H2O + 3 NADP + Selenide  (cytosol)
   Genes: mche:BB28_13670 or sali:L593_11230 or ipo:Ilyop_2474 or rja:RJP_0494 or rja:RJP_0481

2. methaneselenol:NADP+ oxidoreductase (rxn16213_c), EC 1.8.1.9
   Methylselenic acid + 2 NADPH + 3 H+ <=> Methaneselenol + 2 H2O + 2 NADP  (cytosol)
   Genes: mche:BB28_13670 or sali:L593_11230 or ipo:Ilyop_2474 or rja:RJP_0494 or rja:RJP_0481

3. ATP:selenate adenylyltransferase (rxn23129_c), EC 2.7.7.4
   Selenate + ATP <=> Adenylylselenate + PPi  (cytosol)
   Genes: mpri:MP3633_1963 or pmob:HG718_01310 or bju:BJ6T_83700 or bsym:CIT39_26695 or sno:Snov_3279

4. 5-methyltetrahydropteroyltri-L-glutamate:L-selenohomocysteine Se-methyltransferase (rxn16206_c), EC 2.1.1.13, 2.1.1.14
   5-Methyltetrahydropteroyltri-L-glutamate + Selenohomocysteine <=> Tetrahydropteroyltri-L-glutamate + Selenomethionine  (cytosol)
   Genes: daa:AKL17_2636